acetylene degradation in [Clostridium] innocuum
Subsystem of I46 (AGStecher/OMM12-Resource), a genome-scale metabolic model of [Clostridium] innocuum. It holds 21 reactions and 10 genes.

reaction | equation | compartment | EC | gene rule | PMID
rxn00225_c0: ATP:acetate phosphotransferase | ATP + Acetate <-> ADP + Acetylphosphate | cytosol | 2.7.2.1 | QQR26084_1 | -
rxn00173_c0: acetyl-CoA:phosphate acetyltransferase | Phosphate + Acetyl-CoA <-> CoA + Acetylphosphate | cytosol | 2.3.1.8 | QQR25015_1 or QQR26003_1 or QQR27922_1 | -
rxn00543_c0: Ethanol:NAD+ oxidoreductase | NAD + Ethanol <-> H+ + NADH + Acetaldehyde | cytosol | 1.1.1.1 | QQR24470_1 | -
rxn00171_c0: acetaldehyde:NAD+ oxidoreductase (CoA-acetylating) | NAD + CoA + Acetaldehyde <-> H+ + NADH + Acetyl-CoA | cytosol | 1.2.1.10 | - | -
rxn00763_c0: Glycerol:NAD+ oxidoreductase | NAD + Glycerol <-> H+ + NADH + D-Glyceraldehyde | cytosol | 1.1.1.1 | QQR24470_1 or QQR25932_1 or QQR27501_1 or QQR27619_1 or QQR27739_1 or QQR27803_1 | -
rxn00869_c0: butanal:NAD+ oxidoreductase (CoA-acylating) | NAD + CoA + Butanal <-> H+ + NADH + Butyryl-CoA | cytosol | 1.2.1.10 | - | -
rxn01530_c0: Retinol:NAD+ oxidoreductase | NAD + Retinol <-> H+ + NADH + Retinal | cytosol | 1.1.1.1 | QQR24470_1 | -
rxn01710_c0: Propane-1,3-diol:NAD+ 1-oxidoreductase | H+ + NADH + Propanal <-> NAD + Optal | cytosol | 1.1.1.1 | QQR24470_1 | -
rxn01902_c0: Phenylethylalcohol:NAD+ oxidoreductase | NAD + 2-phenylethanol <-> H+ + NADH + alpha-Tolualdehyde | cytosol | 1.1.1.1 | QQR24470_1 | -
rxn02996_c0: 4-Hydroxyphenylethanol:NAD+ oxidoreductase | NAD + Tyrosol <-> H+ + NADH + 4-Hydroxyphenylacetaldehyde | cytosol | 1.1.1.1 | QQR24470_1 | -
rxn03282_c0: rxn03282 | NAD + 5beta-Cholestane-3alpha,7alpha,26-triol <-> H+ + NADH + 3alpha,7alpha-Dihydroxy-5beta-cholestan-26-al | cytosol | 1.1.1.1 | QQR24470_1 | -
rxn03333_c0: 3,4-Dihydroxyphenylethyleneglycol:NAD+ oxidoreductase | NAD + 3,4-Dihydroxyphenylethyleneglycol <-> H+ + NADH + 3,4-Dihydroxymandelaldehyde | cytosol | 1.1.1.1 | QQR24470_1 | -
rxn03955_c0: 3-Methylbutanol:NAD(P) oxidoreductase | NAD + Isoamyl alcohol <-> H+ + NADH + 3-Methylbutanal | cytosol | 1.1.1.1 | QQR24470_1 | -
rxn04726_c0: 1-hydroxymethylnaphthalene:NAD+ oxidoreductase | NAD + 1-Naphthalenemethanol <-> H+ + NADH + 1-Naphthaldehyde | cytosol | 1.1.1.1 | QQR24470_1 | -
rxn04736_c0: (2-naphthyl)methanol:NAD+ oxidoreductase | NAD + (2-Naphthyl)methanol <-> H+ + NADH + 2-Naphthaldehyde | cytosol | 1.1.1.1 | QQR24470_1 | -
rxn04908_c0: Trichloroethanol:NAD+ oxidoreductase | H+ + NADH + Chloral hydrate -> H2O + NAD + Trichloroethanol | cytosol | 1.1.1.1 | QQR24470_1 | -
rxn11809_c0: alcophosphamide:NAD+ oxidoreductase | H+ + NADH + Aldophosphamide <-> NAD + Alcophosphamide | cytosol | 1.1.1.1 | QQR24470_1 | -
rxn11834_c0: 2-phenyl-1,3-propanediol monocarbamate:NAD+ oxidoreductase | NAD + 2-Phenyl-1,3-propanediol monocarbamate <-> H+ + NADH + 3-Carbamoyl-2-phenylpropionaldehyde | cytosol | 1.1.1.1 | QQR24470_1 | -
rxn11838_c0: 4-hydroxy-5-phenyltetrahydro-1,3-oxazin-2-one:NAD+ oxidoreductase | NAD + 4-Hydroxy-5-phenyltetrahydro-1,3-oxazin-2-one <-> H+ + NADH + 5-Phenyl-1,3-oxazinane-2,4-dione | cytosol | 1.1.1.1 | QQR24470_1 | -
rxn14054_c0: trans-3-Chloro-2-propene-1-ol:NAD+ oxidoreductase | NAD + trans-3-Chloro-2-propene-1-ol <-> H+ + NADH + 3-Chloroallyl aldehyde | cytosol | 1.1.1.1 | QQR24470_1 | -
rxn14089_c0: cis-3-Chloro-2-propene-1-ol:NAD+ oxidoreductase | NAD + cis-3-Chloro-2-propene-1-ol <-> H+ + NADH + cis-3-Chloroallyl aldehyde | cytosol | 1.1.1.1 | QQR24470_1 | -